Pathway: Metabolic pathways - Arthrobacter sp. ZXY-2 (part 2 of 8)
KEGG pathway arx01100
Organism: Arthrobacter sp. ZXY-2 (Prokaryotes > Bacteria > Actinomycetota > Arthrobacter)
Projected from a reference pathway through KEGG orthologs, so not all of it need apply to this organism.

Deoxyribonucleotide biosynthesis, ADP/GDP/CDP/UDP => dATP/dGTP/dCTP/dUTP (module M00053, complete in this genome):
3) New starting compound: GDP <=> dGDP. dGDP + Thioredoxin disulfide + H2O <=> GDP + Thioredoxin (R02019, EC 1.17.4.1). Catalysed by ribonucleoside-diphosphate reductase alpha chain: nrdE; ribonucleoside-diphosphate reductase beta chain: nrdF.
4) dGDP <=> dGTP. ATP + dGDP <=> ADP + dGTP (R01857, EC 2.7.4.6). Catalysed by nucleoside-diphosphate kinase: ndk.
5) New starting compound: CDP <=> dCDP. dCDP + Thioredoxin disulfide + H2O <=> Thioredoxin + CDP (R02024, EC 1.17.4.1). Catalysed by ribonucleoside-diphosphate reductase alpha chain: nrdE; ribonucleoside-diphosphate reductase beta chain: nrdF.
6) dCDP <=> dCTP. ATP + dCDP <=> ADP + dCTP (R02326, EC 2.7.4.6). Catalysed by nucleoside-diphosphate kinase: ndk.
7) New starting compound: UDP <=> dUDP. dUDP + Thioredoxin disulfide + H2O <=> Thioredoxin + UDP (R02018, EC 1.17.4.1). Catalysed by ribonucleoside-diphosphate reductase alpha chain: nrdE; ribonucleoside-diphosphate reductase beta chain: nrdF.
8) dUDP <=> dUTP. ATP + dUDP <=> ADP + dUTP (R02331, EC 2.7.4.6). Catalysed by nucleoside-diphosphate kinase: ndk.

Siroheme biosynthesis, glutamyl-tRNA => siroheme (module M00846, complete in this genome):
1) L-Glutamyl-tRNA(Glu) <=> (S)-4-Amino-5-oxopentanoate. L-Glutamyl-tRNA(Glu) + NADPH + H+ <=> (S)-4-Amino-5-oxopentanoate + tRNA(Glu) + NADP+ (R04109, EC 1.2.1.70). Catalysed by glutamyl-tRNA reductase: hemA (ARZXY2_929).
2) (S)-4-Amino-5-oxopentanoate <=> 5-Aminolevulinate. 5-Aminolevulinate <=> (S)-4-Amino-5-oxopentanoate (R02272, EC 5.4.3.8). Catalysed by glutamate-1-semialdehyde 2,1-aminomutase: hemL (ARZXY2_2036), hemL (ARZXY2_938).
3) 5-Aminolevulinate <=> Porphobilinogen. 2 5-Aminolevulinate <=> Porphobilinogen + 2 H2O (R00036, EC 4.2.1.24). Catalysed by porphobilinogen synthase: hemB (ARZXY2_936).
4) Porphobilinogen <=> Hydroxymethylbilane. 4 Porphobilinogen + H2O <=> Hydroxymethylbilane + 4 Ammonia (R00084, EC 2.5.1.61). Catalysed by hydroxymethylbilane synthase: hemC (ARZXY2_934).
5) Hydroxymethylbilane <=> Uroporphyrinogen III. Hydroxymethylbilane <=> Uroporphyrinogen III + H2O (R03165, EC 4.2.1.75). Catalysed by uroporphyrinogen-III synthase: hemD (ARZXY2_2642), ARZXY2_935.
6) Uroporphyrinogen III <=> Precorrin 2. 2 S-Adenosyl-L-methionine + Uroporphyrinogen III <=> 2 S-Adenosyl-L-homocysteine + Precorrin 2 (R03194, EC 2.1.1.107). Catalysed by uroporphyrin-III C-methyltransferase / precorrin-2 dehydrogenase / sirohydrochlorin ferrochelatase: cysG (ARZXY2_604); uroporphyrin-III C-methyltransferase: cobA (ARZXY2_2641).
7) Precorrin 2 <=> Sirohydrochlorin. Precorrin 2 + NAD+ <=> Sirohydrochlorin + NADH + H+ (R03947, EC 1.3.1.76). Catalysed by uroporphyrin-III C-methyltransferase / precorrin-2 dehydrogenase / sirohydrochlorin ferrochelatase: cysG.
8) Sirohydrochlorin <=> Siroheme. Siroheme + 2 H+ <=> Fe2+ + Sirohydrochlorin (R02864, EC 4.99.1.4). Catalysed by uroporphyrin-III C-methyltransferase / precorrin-2 dehydrogenase / sirohydrochlorin ferrochelatase: cysG.

Methylcitrate cycle (module M00982, complete in this genome):
1) Oxaloacetate + Propanoyl-CoA <=> 2-Methylcitrate. 2-Methylcitrate + CoA <=> Propanoyl-CoA + Oxaloacetate + H2O (R00931, EC 2.3.3.5). Catalysed by 2-methylcitrate synthase: gltA.
2) 2-Methylcitrate <=> 2-Methyl-trans-aconitate. Reaction R11263. No gene is listed for this step.
3) 2-Methyl-trans-aconitate <=> (Z)-But-2-ene-1,2,3-tricarboxylate (R11264, EC 5.3.3.-). Catalysed by 2-methylaconitate isomerase: ARZXY2_3546.
  Alternative to steps 2-3: 2-Methylcitrate <=> (Z)-But-2-ene-1,2,3-tricarboxylate. 2-Methylcitrate <=> (Z)-But-2-ene-1,2,3-tricarboxylate + H2O (R04424, EC 4.2.1.79). Catalysed by 2-methylcitrate dehydratase: prpD (ARZXY2_2324).
4) (Z)-But-2-ene-1,2,3-tricarboxylate <=> (2S,3R)-3-Hydroxybutane-1,2,3-tricarboxylate. (2S,3R)-3-Hydroxybutane-1,2,3-tricarboxylate <=> (Z)-But-2-ene-1,2,3-tricarboxylate + H2O (R04425, EC 4.2.1.99). Catalysed by aconitate hydratase A / 2-methylisocitrate dehydratase: acnA.
5) (2S,3R)-3-Hydroxybutane-1,2,3-tricarboxylate <=> Succinate. (2S,3R)-3-Hydroxybutane-1,2,3-tricarboxylate <=> Pyruvate + Succinate (R00409, EC 4.1.3.30). Catalysed by isocitrate/methylisocitrate lyase: aceA (ARZXY2_3272); methylisocitrate lyase: prpB (ARZXY2_2325).
6) Succinate <=> Fumarate. Reaction R02164 (sdhA, sdhB, sdhC, sdhD), as in step 8 of module M00009.
7) Fumarate <=> (S)-Malate. Reaction R01082 (fumC), as in step 9 of module M00009.
8) (S)-Malate <=> Oxaloacetate. Reaction R00361 (mqo), as in step 10 of module M00009.

Shikimate pathway, phosphoenolpyruvate + erythrose-4P => chorismate (module M00022, complete in this genome):
1) Phosphoenolpyruvate + D-Erythrose 4-phosphate <=> 2-Dehydro-3-deoxy-D-arabino-heptonate 7-phosphate. Phosphoenolpyruvate + D-Erythrose 4-phosphate + H2O <=> 2-Dehydro-3-deoxy-D-arabino-heptonate 7-phosphate + Orthophosphate (R01826, EC 2.5.1.54). Catalysed by 3-deoxy-7-phosphoheptulonate synthase: aroH (ARZXY2_2292), aroH (ARZXY2_436).
2) 2-Dehydro-3-deoxy-D-arabino-heptonate 7-phosphate <=> 3-Dehydroquinate. 2-Dehydro-3-deoxy-D-arabino-heptonate 7-phosphate <=> 3-Dehydroquinate + Orthophosphate (R03083, EC 4.2.3.4). Catalysed by 3-dehydroquinate synthase: aroB (ARZXY2_1691).
3) 3-Dehydroquinate <=> 3-Dehydroshikimate. 3-Dehydroquinate <=> 3-Dehydroshikimate + H2O (R03084, EC 4.2.1.10). Catalysed by 3-dehydroquinate dehydratase II: aroQ (ARZXY2_359).
4) 3-Dehydroshikimate <=> Shikimate. Shikimate + NADP+ <=> 3-Dehydroshikimate + NADPH + H+ (R02413, EC 1.1.1.25). Catalysed by shikimate dehydrogenase: aroE (ARZXY2_802).
5) Shikimate <=> Shikimate 3-phosphate. ATP + Shikimate <=> ADP + Shikimate 3-phosphate (R02412, EC 2.7.1.71). Catalysed by shikimate kinase: aroL (ARZXY2_1690).
6) Shikimate 3-phosphate <=> 5-O-(1-Carboxyvinyl)-3-phosphoshikimate. Phosphoenolpyruvate + Shikimate 3-phosphate <=> Orthophosphate + 5-O-(1-Carboxyvinyl)-3-phosphoshikimate (R03460, EC 2.5.1.19). Catalysed by 3-phosphoshikimate 1-carboxyvinyltransferase: aroA (ARZXY2_1045).
7) 5-O-(1-Carboxyvinyl)-3-phosphoshikimate <=> Chorismate. 5-O-(1-Carboxyvinyl)-3-phosphoshikimate <=> Chorismate + Orthophosphate (R01714, EC 4.2.3.5). Catalysed by chorismate synthase: aroC (ARZXY2_1689).

NAD biosynthesis, aspartate => quinolinate => NAD (module M00115, complete in this genome):
1) L-Aspartate <=> Iminoaspartate. L-Aspartate + Oxygen <=> Iminoaspartate + Hydrogen peroxide (R00481, EC 1.4.3.16). Catalysed by L-aspartate oxidase: nadB (ARZXY2_1149). Alternatively: L-Aspartate + NAD+ <=> Iminoaspartate + NADH + H+ (R07410, EC 1.4.1.21). Catalysed by aspartate dehydrogenase: nadX (ARZXY2_1986). Alternatively: L-Aspartate + NADP+ <=> Iminoaspartate + NADPH + H+ (R07407, EC 1.4.1.21). Catalysed by aspartate dehydrogenase: nadX.
2) Iminoaspartate <=> Quinolinate. Quinolinate + 2 H2O + Orthophosphate <=> Iminoaspartate + Glycerone phosphate (R04292, EC 2.5.1.72). Catalysed by quinolinate synthase: nadA (ARZXY2_1148).
3) Quinolinate <=> Nicotinate D-ribonucleotide. Nicotinate D-ribonucleotide + Diphosphate + CO2 <=> Quinolinate + 5-Phospho-alpha-D-ribose 1-diphosphate (R03348, EC 2.4.2.19). Catalysed by nicotinate-nucleotide pyrophosphorylase (carboxylating): nadC (ARZXY2_1150).
4) Nicotinate D-ribonucleotide <=> Deamino-NAD+. ATP + Nicotinate D-ribonucleotide <=> Diphosphate + Deamino-NAD+ (R03005, EC 2.7.7.18). Catalysed by nicotinate-nucleotide adenylyltransferase: nadD (ARZXY2_1610).
5) Deamino-NAD+ <=> NAD+. ATP + Deamino-NAD+ + Ammonia <=> AMP + Diphosphate + NAD+ (R00189, EC 6.3.1.5). Catalysed by NAD+ synthase: nadE (ARZXY2_3413).

UDP-MurNAc biosynthesis, Fru-6P => UDP-MurNAc (module M00995, complete in this genome):
1) D-Fructose 6-phosphate <=> D-Glucosamine 6-phosphate. L-Glutamine + D-Fructose 6-phosphate <=> L-Glutamate + D-Glucosamine 6-phosphate (R00768, EC 2.6.1.16). Catalysed by glutamine---fructose-6-phosphate transaminase (isomerizing): glmS (ARZXY2_170), glmS (ARZXY2_779).
2) D-Glucosamine 6-phosphate <=> alpha-D-Glucosamine 1-phosphate. alpha-D-Glucosamine 1-phosphate <=> D-Glucosamine 6-phosphate (R02060, EC 5.4.2.10). Catalysed by phosphoglucosamine mutase: glmM (ARZXY2_776).
3) alpha-D-Glucosamine 1-phosphate <=> N-Acetyl-alpha-D-glucosamine 1-phosphate. Acetyl-CoA + alpha-D-Glucosamine 1-phosphate <=> CoA + N-Acetyl-alpha-D-glucosamine 1-phosphate (R05332, EC 2.3.1.157). Catalysed by bifunctional UDP-N-acetylglucosamine pyrophosphorylase / glucosamine-1-phosphate N-acetyltransferase: glmU (ARZXY2_2680).
4) N-Acetyl-alpha-D-glucosamine 1-phosphate <=> UDP-N-acetyl-alpha-D-glucosamine. UTP + N-Acetyl-alpha-D-glucosamine 1-phosphate <=> Diphosphate + UDP-N-acetyl-alpha-D-glucosamine (R00416, EC 2.7.7.23). Catalysed by bifunctional UDP-N-acetylglucosamine pyrophosphorylase / glucosamine-1-phosphate N-acetyltransferase: glmU.
5) UDP-N-acetyl-alpha-D-glucosamine <=> UDP-N-acetyl-3-(1-carboxyvinyl)-D-glucosamine. Phosphoenolpyruvate + UDP-N-acetyl-alpha-D-glucosamine <=> UDP-N-acetyl-3-(1-carboxyvinyl)-D-glucosamine + Orthophosphate (R00660, EC 2.5.1.7). Catalysed by UDP-N-acetylglucosamine 1-carboxyvinyltransferase: murA (ARZXY2_1198), murA (ARZXY2_87).
6) UDP-N-acetyl-3-(1-carboxyvinyl)-D-glucosamine <=> UDP-N-acetylmuramate. UDP-N-acetylmuramate + NAD+ <=> UDP-N-acetyl-3-(1-carboxyvinyl)-D-glucosamine + NADH + H+ (R03191, EC 1.3.1.98). Catalysed by UDP-N-acetylmuramate dehydrogenase: murB (ARZXY2_677). Alternatively: UDP-N-acetylmuramate + NADP+ <=> UDP-N-acetyl-3-(1-carboxyvinyl)-D-glucosamine + NADPH + H+ (R03192, EC 1.3.1.98). Catalysed by UDP-N-acetylmuramate dehydrogenase: murB.

Ornithine biosynthesis, glutamate => ornithine (module M00028, complete in this genome):
1) L-Glutamate <=> N-Acetyl-L-glutamate. Acetyl-CoA + L-Glutamate <=> CoA + N-Acetyl-L-glutamate (R00259, EC 2.3.1.1). Catalysed by amino-acid N-acetyltransferase: argA (ARZXY2_3744); glutamate N-acetyltransferase / amino-acid N-acetyltransferase: argJ (ARZXY2_2354); N-acetylglutamate synthase: ARZXY2_1679.
2) N-Acetyl-L-glutamate <=> N-Acetyl-L-glutamate 5-phosphate. ATP + N-Acetyl-L-glutamate <=> ADP + N-Acetyl-L-glutamate 5-phosphate (R02649, EC 2.7.2.8). Catalysed by acetylglutamate kinase: argB (ARZXY2_2353).
3) N-Acetyl-L-glutamate 5-phosphate <=> N-Acetyl-L-glutamate 5-semialdehyde. N-Acetyl-L-glutamate 5-semialdehyde + Orthophosphate + NADP+ <=> N-Acetyl-L-glutamate 5-phosphate + NADPH + H+ (R03443, EC 1.2.1.38). Catalysed by N-acetyl-gamma-glutamyl-phosphate reductase: argC (ARZXY2_2355).
4) N-Acetyl-L-glutamate 5-semialdehyde <=> N-Acetylornithine. N-Acetylornithine + 2-Oxoglutarate <=> N-Acetyl-L-glutamate 5-semialdehyde + L-Glutamate (R02283, EC 2.6.1.11). Catalysed by acetylornithine/N-succinyldiaminopimelate aminotransferase: argD.
5) N-Acetylornithine <=> L-Ornithine. N-Acetylornithine + H2O <=> Acetate + L-Ornithine (R00669, EC 3.5.1.16). Catalysed by acetylornithine deacetylase: argE (ARZXY2_3442). Alternatively: N-Acetylornithine + L-Glutamate <=> L-Ornithine + N-Acetyl-L-glutamate (R02282, EC 2.3.1.35). Catalysed by glutamate N-acetyltransferase / amino-acid N-acetyltransferase: argJ.

Threonine biosynthesis, aspartate => homoserine => threonine (module M00018, complete in this genome):
1) L-Aspartate <=> 4-Phospho-L-aspartate. Reaction R00480 (lysC), as in step 1 of module M00016.
2) 4-Phospho-L-aspartate <=> L-Aspartate 4-semialdehyde. Reaction R02291 (asd), as in step 2 of module M00016.
3) L-Aspartate 4-semialdehyde <=> L-Homoserine. L-Homoserine + NAD+ <=> L-Aspartate 4-semialdehyde + NADH + H+ (R01773, EC 1.1.1.3). Catalysed by homoserine dehydrogenase: ARZXY2_1078. Alternatively: L-Homoserine + NADP+ <=> L-Aspartate 4-semialdehyde + NADPH + H+ (R01775, EC 1.1.1.3). Catalysed by homoserine dehydrogenase: ARZXY2_1078.
4) L-Homoserine <=> O-Phospho-L-homoserine. ATP + L-Homoserine <=> ADP + O-Phospho-L-homoserine (R01771, EC 2.7.1.39). Catalysed by homoserine kinase: thrB1 (ARZXY2_1080).
5) O-Phospho-L-homoserine <=> L-Threonine. O-Phospho-L-homoserine + H2O <=> L-Threonine + Orthophosphate (R01466, EC 4.2.3.1). Catalysed by threonine synthase: thrC (ARZXY2_1079).

Pyrimidine deoxyribonucleotide biosynthesis, UDP => dTTP (module M00938, complete in this genome):
1) UDP <=> dUDP. Reaction R02018 (nrdE, nrdF), as in step 7 of module M00053.
2) dUDP <=> dUTP. Reaction R02331 (ndk), as in step 8 of module M00053.
3) dUTP <=> dUMP. dUTP + H2O <=> dUMP + Diphosphate (R02100, EC 3.6.1.23). Catalysed by dUTP diphosphatase: dut (ARZXY2_2210).
4) dUMP <=> dTMP. dUMP + 5,10-Methylenetetrahydrofolate <=> Dihydrofolate + dTMP (R02101, EC 2.1.1.45). Catalysed by thymidylate synthase: thyA (ARZXY2_683).
5) dTMP <=> dTDP. ATP + dTMP <=> ADP + dTDP (R02094, EC 2.7.4.9). Catalysed by dTMP kinase: tmk (ARZXY2_3142).
6) dTDP <=> dTTP. ATP + dTDP <=> ADP + dTTP (R02093, EC 2.7.4.6). Catalysed by nucleoside-diphosphate kinase: ndk.

Betaine degradation, bacteria, betaine => pyruvate (module M00975, complete in this genome):
1) Betaine <=> N,N-Dimethylglycine. Betaine + NADH + H+ + Oxygen <=> N,N-Dimethylglycine + NAD+ + Formaldehyde + H2O (R13016, EC 1.14.13.251). Catalysed by glycine betaine monooxygenase A: ARZXY2_3436; glycine betaine monooxygenase B: ARZXY2_3435.
2) N,N-Dimethylglycine <=> Sarcosine. N,N-Dimethylglycine + Tetrahydrofolate + Oxygen <=> Sarcosine + 5,10-Methylenetetrahydrofolate + Hydrogen peroxide (R01564, EC 1.5.3.10). Catalysed by dimethylglycine oxidase: ARZXY2_3454.
3) Sarcosine <=> Glycine. Sarcosine + H2O + Oxygen <=> Glycine + Formaldehyde + Hydrogen peroxide (R00610, EC 1.5.3.1). Catalysed by sarcosine oxidase: ARZXY2_2805, ARZXY2_4764, ARZXY2_4779; sarcosine oxidase, subunit alpha: soxA (ARZXY2_4265); sarcosine oxidase, subunit beta: soxB (ARZXY2_4267); sarcosine oxidase, subunit delta: soxD (ARZXY2_4266); sarcosine oxidase, subunit gamma: soxG (ARZXY2_4264). Alternatively: Sarcosine + Tetrahydrofolate + Oxygen <=> Glycine + 5,10-Methylenetetrahydrofolate + Hydrogen peroxide (R12967, EC 1.5.3.24). Catalysed by sarcosine oxidase, subunit alpha: soxA; sarcosine oxidase, subunit beta: soxB; sarcosine oxidase, subunit delta: soxD; sarcosine oxidase, subunit gamma: soxG.
4) Glycine <=> L-Serine. 5,10-Methylenetetrahydrofolate + Glycine + H2O <=> Tetrahydrofolate + L-Serine (R00945, EC 2.1.2.1). Catalysed by glycine hydroxymethyltransferase: glyA (ARZXY2_2786), glyA (ARZXY2_4106), glyA (ARZXY2_4268).
5) L-Serine <=> Pyruvate. L-Serine <=> Pyruvate + Ammonia (R00220, EC 4.3.1.17, 4.3.1.19). Catalysed by L-serine dehydratase: sdaA (ARZXY2_3025), sdaA (ARZXY2_4107), sdaA (ARZXY2_4263); threonine dehydratase: tdcB (ARZXY2_22), tdcB (ARZXY2_2731).

Guanine ribonucleotide biosynthesis, IMP => GDP,GTP (module M00050, complete in this genome):
1) IMP <=> Xanthosine 5'-phosphate. IMP + NAD+ + H2O <=> Xanthosine 5'-phosphate + NADH + H+ (R01130, EC 1.1.1.205). Catalysed by IMP dehydrogenase: guaB (ARZXY2_809), guaB (ARZXY2_811).
2) Xanthosine 5'-phosphate <=> GMP. ATP + Xanthosine 5'-phosphate + Ammonia <=> AMP + Diphosphate + GMP (R01230, EC 6.3.5.2). Catalysed by GMP synthase (glutamine-hydrolysing): ARZXY2_1504, ARZXY2_314, guaA (ARZXY2_4798), ARZXY2_819. Alternatively: ATP + Xanthosine 5'-phosphate + L-Glutamine + H2O <=> AMP + Diphosphate + GMP + L-Glutamate (R01231, EC 6.3.5.2). Catalysed by GMP synthase (glutamine-hydrolysing): ARZXY2_1504, ARZXY2_314, guaA, ARZXY2_819.
3) GMP <=> GDP. ATP + GMP <=> ADP + GDP (R00332, EC 2.7.4.8). Catalysed by guanylate kinase: gmk (ARZXY2_1704).
4) GDP <=> GTP. ATP + GDP <=> ADP + GTP (R00330, EC 2.7.4.6). Catalysed by nucleoside-diphosphate kinase: ndk.

Pyrimidine ribonucleotide biosynthesis, UMP => UDP/UTP,CDP/CTP (module M00052, complete in this genome):
1) UMP <=> UDP. ATP + UMP <=> ADP + UDP (R00158, EC 2.7.4.22). Catalysed by uridylate kinase: pyrH (ARZXY2_2471).
2) UDP <=> UTP. ATP + UDP <=> ADP + UTP (R00156, EC 2.7.4.6). Catalysed by nucleoside-diphosphate kinase: ndk.
3) UTP <=> CTP. ATP + UTP + Ammonia <=> ADP + Orthophosphate + CTP (R00571, EC 6.3.4.2). Catalysed by CTP synthase: pyrG (ARZXY2_2331). Alternatively: ATP + UTP + L-Glutamine + H2O <=> ADP + Orthophosphate + CTP + L-Glutamate (R00573, EC 6.3.4.2). Catalysed by CTP synthase: pyrG.
4) CTP <=> CDP. ATP + CDP <=> ADP + CTP (R00570, EC 2.7.4.6). Catalysed by nucleoside-diphosphate kinase: ndk.

Glucuronate degradation, glucuronate => pyruvate + glyceraldehyde-3P (module M00061, complete in this genome):
1) D-Glucuronate <=> D-Fructuronate (R01482, EC 5.3.1.12). Catalysed by glucuronate isomerase: uxaC (ARZXY2_3402).
2) D-Fructuronate <=> D-Mannonate. D-Mannonate + NAD+ <=> D-Fructuronate + NADH + H+ (R02454, EC 1.1.1.57). Catalysed by fructuronate reductase: uxuB (ARZXY2_3401).
3) D-Mannonate <=> 2-Dehydro-3-deoxy-D-gluconate. D-Mannonate <=> 2-Dehydro-3-deoxy-D-gluconate + H2O (R05606, EC 4.2.1.8). Catalysed by mannonate dehydratase: rspA (ARZXY2_3399).
4) 2-Dehydro-3-deoxy-D-gluconate <=> 2-Dehydro-3-deoxy-6-phospho-D-gluconate. ATP + 2-Dehydro-3-deoxy-D-gluconate <=> ADP + 2-Dehydro-3-deoxy-6-phospho-D-gluconate (R01541, EC 2.7.1.45). Catalysed by 2-dehydro-3-deoxygluconokinase: kdgK (ARZXY2_4027).
5) 2-Dehydro-3-deoxy-6-phospho-D-gluconate <=> Pyruvate + D-Glyceraldehyde 3-phosphate. 2-Dehydro-3-deoxy-6-phospho-D-gluconate <=> D-Glyceraldehyde 3-phosphate + Pyruvate (R05605, EC 4.1.2.14). Catalysed by 2-dehydro-3-deoxyphosphogluconate aldolase / (4S)-4-hydroxy-2-oxoglutarate aldolase: eda (ARZXY2_165), eda (ARZXY2_3992), ARZXY2_4028.

Coenzyme A biosynthesis, pantothenate => CoA (module M00120, complete in this genome):
1) Pantothenate <=> D-4'-Phosphopantothenate. ATP + Pantothenate <=> ADP + D-4'-Phosphopantothenate (R03018, EC 2.7.1.33). Catalysed by type I pantothenate kinase: coaA (ARZXY2_778).
2) D-4'-Phosphopantothenate <=> (R)-4'-Phosphopantothenoyl-L-cysteine. CTP + D-4'-Phosphopantothenate + L-Cysteine <=> CMP + Diphosphate + (R)-4'-Phosphopantothenoyl-L-cysteine (R04231, EC 6.3.2.5). Catalysed by phosphopantothenoylcysteine decarboxylase / phosphopantothenate---cysteine ligase: coaBC (ARZXY2_1706).
3) (R)-4'-Phosphopantothenoyl-L-cysteine <=> Pantetheine 4'-phosphate. (R)-4'-Phosphopantothenoyl-L-cysteine <=> Pantetheine 4'-phosphate + CO2 (R03269, EC 4.1.1.36). Catalysed by phosphopantothenoylcysteine decarboxylase / phosphopantothenate---cysteine ligase: coaBC.
4) Pantetheine 4'-phosphate <=> Dephospho-CoA. ATP + Pantetheine 4'-phosphate <=> Diphosphate + Dephospho-CoA (R03035, EC 2.7.7.3). Catalysed by pantetheine-phosphate adenylyltransferase: kdtB (ARZXY2_1209).
5) Dephospho-CoA <=> CoA. ATP + Dephospho-CoA <=> ADP + CoA (R00130, EC 2.7.1.24). Catalysed by dephospho-CoA kinase: coaE (ARZXY2_1910).

Assimilatory sulfate reduction, sulfate => H2S (module M00176, complete in this genome):
1) Sulfate <=> Adenylyl sulfate. ATP + Sulfate <=> Diphosphate + Adenylyl sulfate (R00529, EC 2.7.7.4). Catalysed by sulfate adenylyltransferase subunit 1: cysN (ARZXY2_594); sulfate adenylyltransferase subunit 2: cysD (ARZXY2_593).
2) Adenylyl sulfate <=> 3'-Phosphoadenylyl sulfate. ATP + Adenylyl sulfate <=> ADP + 3'-Phosphoadenylyl sulfate (R00509, EC 2.7.1.25). Catalysed by adenylylsulfate kinase: ARZXY2_4902.
3) 3'-Phosphoadenylyl sulfate <=> Sulfite. Thioredoxin + 3'-Phosphoadenylyl sulfate <=> Thioredoxin disulfide + Sulfite + Adenosine 3',5'-bisphosphate (R02021, EC 1.8.4.8). Catalysed by phosphoadenosine phosphosulfate reductase: cysH (ARZXY2_592).
4) Sulfite <=> Hydrogen sulfide. Hydrogen sulfide + 3 NADP+ + 3 H2O <=> Sulfite + 3 NADPH + 3 H+ (R00858, EC 1.8.1.2). Catalysed by sulfite reductase (NADPH) flavoprotein alpha-component: cysJ (ARZXY2_1496), cysJ (ARZXY2_4680). Alternatively: Hydrogen sulfide + 6 Oxidized ferredoxin + 3 H2O <=> Sulfite + 6 Reduced ferredoxin + 6 H+ (R00859, EC 1.8.7.1). Catalysed by sulfite reductase (ferredoxin): sir (ARZXY2_591).

Adenine ribonucleotide biosynthesis, IMP => ADP,ATP (module M00049, complete in this genome):
1) IMP <=> N6-(1,2-Dicarboxyethyl)-AMP. GTP + IMP + L-Aspartate <=> GDP + Orthophosphate + N6-(1,2-Dicarboxyethyl)-AMP (R01135, EC 6.3.4.4). Catalysed by adenylosuccinate synthase: purA (ARZXY2_3385).
2) N6-(1,2-Dicarboxyethyl)-AMP <=> AMP. N6-(1,2-Dicarboxyethyl)-AMP <=> Fumarate + AMP (R01083, EC 4.3.2.2). Catalysed by adenylosuccinate lyase: purB.
3) AMP <=> ADP. ATP + AMP <=> 2 ADP (R00127, EC 2.7.4.3). Catalysed by adenylate kinase: adk (ARZXY2_305), adk (ARZXY2_747).
4) ADP <=> ATP. ATP + NDP <=> ADP + Nucleoside triphosphate (R00331, EC 2.7.4.6). Catalysed by nucleoside-diphosphate kinase: ndk.

C1-unit interconversion, prokaryotes (module M00140, complete in this genome):
1) Tetrahydrofolate <=> 5,10-Methylenetetrahydrofolate. Reaction R00945 (glyA), as in step 4 of module M00975.
2) 5,10-Methylenetetrahydrofolate <=> 5,10-Methenyltetrahydrofolate. 5,10-Methylenetetrahydrofolate + NADP+ <=> 5,10-Methenyltetrahydrofolate + NADPH (R01220, EC 1.5.1.5). Catalysed by methylenetetrahydrofolate dehydrogenase (NADP+) / methenyltetrahydrofolate cyclohydrolase: folD (ARZXY2_2785), folD (ARZXY2_3456), folD (ARZXY2_4584).
3) 5,10-Methenyltetrahydrofolate <=> 10-Formyltetrahydrofolate. 5,10-Methenyltetrahydrofolate + H2O <=> 10-Formyltetrahydrofolate + H+ (R01655, EC 3.5.4.9). Catalysed by methylenetetrahydrofolate dehydrogenase (NADP+) / methenyltetrahydrofolate cyclohydrolase: folD; methenyltetrahydrofolate cyclohydrolase: ARZXY2_3455.
4) 10-Formyltetrahydrofolate <=> Tetrahydrofolate. Tetrahydrofolate + Formate + ATP <=> ADP + Orthophosphate + 10-Formyltetrahydrofolate (R00943, EC 6.3.4.3). Catalysed by formate--tetrahydrofolate ligase: fhs (ARZXY2_787).

Formaldehyde assimilation, ribulose monophosphate pathway (module M00345, complete in this genome):
1) D-Ribulose 5-phosphate + Formaldehyde <=> D-arabino-Hex-3-ulose 6-phosphate (R05338, EC 4.1.2.43). Catalysed by 3-hexulose-6-phosphate synthase: hxlA (ARZXY2_3983).
2) D-arabino-Hex-3-ulose 6-phosphate <=> D-Fructose 6-phosphate (R05339, EC 5.3.1.27). Catalysed by 6-phospho-3-hexuloisomerase: hxlB (ARZXY2_3982).
3) D-Fructose 6-phosphate <=> D-Fructose 1,6-bisphosphate. Reaction R00756 (pfkA), as in step 3 of module M00001.
4) D-Fructose 1,6-bisphosphate <=> D-Glyceraldehyde 3-phosphate. Reaction R01068 (fbaA), as in step 4 of module M00001.

Histidine degradation, histidine => N-formiminoglutamate => glutamate (module M00045, complete in this genome):
1) L-Histidine <=> Urocanate. L-Histidine <=> Urocanate + Ammonia (R01168, EC 4.3.1.3). Catalysed by histidine ammonia-lyase: hutH (ARZXY2_3522), hutH (ARZXY2_95).
2) Urocanate <=> 4-Imidazolone-5-propanoate. 4-Imidazolone-5-propanoate <=> Urocanate + H2O (R02914, EC 4.2.1.49). Catalysed by urocanate hydratase: hutU (ARZXY2_3523).
3) 4-Imidazolone-5-propanoate <=> N-Formimino-L-glutamate. 4-Imidazolone-5-propanoate + H2O <=> N-Formimino-L-glutamate (R02288, EC 3.5.2.7). Catalysed by imidazolonepropionase: hutI (ARZXY2_2576).
4) N-Formimino-L-glutamate <=> N-Formyl-L-glutamate. Reaction R02286. No gene is listed for this step.
5) N-Formyl-L-glutamate <=> L-Glutamate. Reaction R00525. No gene is listed for this step.
  Alternative to steps 4-5: N-Formimino-L-glutamate <=> L-Glutamate. N-Formimino-L-glutamate + H2O <=> L-Glutamate + Formamide (R02285, EC 3.5.3.8). Catalysed by formiminoglutamase: hutG (ARZXY2_3516).

UDP-Glc biosynthesis, Glc => UDP-Glc (module M00549, complete in this genome):
1) alpha-D-Glucose <=> alpha-D-Glucose 6-phosphate. Reaction R01786 (ARZXY2_2297, ARZXY2_2574, ARZXY2_3185), as in step 1 of module M00001. Alternatively: Reaction R02189 (ppgK), as in step 1 of module M00001.
2) alpha-D-Glucose 6-phosphate <=> D-Glucose 1-phosphate. D-Glucose 1-phosphate <=> alpha-D-Glucose 6-phosphate (R00959, EC 5.4.2.2). Catalysed by phosphoglucomutase: pgm (ARZXY2_3818).
3) D-Glucose 1-phosphate <=> UDP-glucose. UTP + D-Glucose 1-phosphate <=> Diphosphate + UDP-glucose (R00289, EC 2.7.7.9). Catalysed by UTP--glucose-1-phosphate uridylyltransferase: galF (ARZXY2_511), galF (ARZXY2_824).

Betaine biosynthesis, choline => betaine (module M00555, complete in this genome):
1) Choline <=> Betaine aldehyde. Choline + Oxygen <=> Betaine aldehyde + Hydrogen peroxide (R01022, EC 1.1.3.17). Catalysed by choline oxidase: ARZXY2_3153.
2) Betaine aldehyde <=> Betaine. Betaine aldehyde + NAD+ + H2O <=> Betaine + NADH + 2 H+ (R02565, EC 1.2.1.8). Catalysed by betaine-aldehyde dehydrogenase: betB (ARZXY2_3152), ARZXY2_3247, ARZXY2_611. Alternatively: Betaine aldehyde + NADP+ + H2O <=> Betaine + NADPH + 2 H+ (R02566, EC 1.2.1.8). Catalysed by betaine-aldehyde dehydrogenase: betB, ARZXY2_3247, ARZXY2_611. Alternatively: Betaine aldehyde + Oxygen + H2O <=> Betaine + Hydrogen peroxide (R08211, EC 1.1.3.17). Catalysed by choline oxidase: ARZXY2_3153.

Glycine cleavage system (module M00621, complete in this genome):
1) Glycine + Lipoylprotein <=> [Protein]-S8-aminomethyldihydrolipoyllysine + CO2 (R03425, EC 1.4.4.2). Catalysed by glycine cleavage system P protein (glycine dehydrogenase): gcvP (ARZXY2_3029), gcvP (ARZXY2_4103).
2) [Protein]-S8-aminomethyldihydrolipoyllysine + Tetrahydrofolate <=> Dihydrolipoylprotein + 5,10-Methylenetetrahydrofolate + Ammonia (R04125, EC 2.1.2.10). Catalysed by glycine cleavage system T protein (aminomethyltransferase): gcvT (ARZXY2_3028), gcvT (ARZXY2_4104).
3) Dihydrolipoylprotein <=> Lipoylprotein. Dihydrolipoylprotein + NAD+ <=> Lipoylprotein + NADH + H+ (R03815, EC 1.8.1.4). Catalysed by dihydrolipoyl dehydrogenase: pdhD.
4) From the substrate of step 2: Glycine + Tetrahydrofolate <=> Ammonia + 5,10-Methylenetetrahydrofolate. Glycine + Tetrahydrofolate + NAD+ <=> 5,10-Methylenetetrahydrofolate + Ammonia + CO2 + NADH + H+ (R01221, EC 1.4.1.27). Catalysed by glycine cleavage system P protein (glycine dehydrogenase): gcvP; dihydrolipoyl dehydrogenase: pdhD; glycine cleavage system T protein (aminomethyltransferase): gcvT; glycine cleavage system H protein: gcvH (ARZXY2_2307), gcvH (ARZXY2_3027), gcvH (ARZXY2_4105).

Galactose degradation, Leloir pathway, galactose => alpha-D-glucose-1P (module M00632, complete in this genome):
1) D-Galactose <=> alpha-D-Galactose (R10619, EC 5.1.3.3). Catalysed by aldose 1-epimerase: ARZXY2_2733, galM (ARZXY2_45).
2) alpha-D-Galactose <=> alpha-D-Galactose 1-phosphate. ATP + alpha-D-Galactose <=> ADP + alpha-D-Galactose 1-phosphate (R01092, EC 2.7.1.6). Catalysed by galactokinase: galK (ARZXY2_2735).
3) alpha-D-Galactose 1-phosphate + UDP-glucose <=> UDP-alpha-D-galactose + D-Glucose 1-phosphate. UDP-glucose + alpha-D-Galactose 1-phosphate <=> D-Glucose 1-phosphate + UDP-alpha-D-galactose (R00955, EC 2.7.7.12). Catalysed by UDPglucose--hexose-1-phosphate uridylyltransferase: galT (ARZXY2_2734).
4) UDP-alpha-D-galactose <=> UDP-glucose. UDP-glucose <=> UDP-alpha-D-galactose (R00291, EC 5.1.3.2). Catalysed by UDP-glucose 4-epimerase: galE (ARZXY2_1828), ARZXY2_3793, galE (ARZXY2_891).

Leucine biosynthesis, 2-oxoisovalerate => 2-oxoisocaproate (module M00432, complete in this genome):
1) 3-Methyl-2-oxobutanoic acid + Acetyl-CoA <=> alpha-Isopropylmalate. alpha-Isopropylmalate + CoA <=> Acetyl-CoA + 3-Methyl-2-oxobutanoic acid + H2O (R01213, EC 2.3.3.13). Catalysed by 2-isopropylmalate synthase: leuA (ARZXY2_1739).
2) alpha-Isopropylmalate => (2R,3S)-3-Isopropylmalate. alpha-Isopropylmalate <=> 2-Isopropylmaleate + H2O (R03968, EC 4.2.1.33). Catalysed by 3-isopropylmalate/(R)-2-methylmalate dehydratase large subunit: leuC (ARZXY2_1196); 3-isopropylmalate/(R)-2-methylmalate dehydratase small subunit: leuD (ARZXY2_1197). Then: (2R,3S)-3-Isopropylmalate <=> 2-Isopropylmaleate + H2O (R04001, EC 4.2.1.33). Catalysed by 3-isopropylmalate/(R)-2-methylmalate dehydratase large subunit: leuC; 3-isopropylmalate/(R)-2-methylmalate dehydratase small subunit: leuD.
3) (2R,3S)-3-Isopropylmalate <=> 4-Methyl-2-oxopentanoate. (2R,3S)-3-Isopropylmalate + NAD+ <=> (2S)-2-Isopropyl-3-oxosuccinate + NADH + H+ (R04426, EC 1.1.1.85). Catalysed by 3-isopropylmalate dehydrogenase: leuB (ARZXY2_1182). Then: 4-Methyl-2-oxopentanoate + CO2 <=> (2S)-2-Isopropyl-3-oxosuccinate (R01652). Non-enzymatic.

dTDP-L-Rha biosynthesis, Glc-1P => dTDP-L-Rha (module M00793, complete in this genome):
1) D-Glucose 1-phosphate <=> dTDP-glucose. dTTP + D-Glucose 1-phosphate <=> Diphosphate + dTDP-glucose (R02328, EC 2.7.7.24). Catalysed by glucose-1-phosphate thymidylyltransferase: rffH (ARZXY2_1814).
2) dTDP-glucose <=> dTDP-4-oxo-6-deoxy-D-glucose. dTDP-glucose <=> dTDP-4-oxo-6-deoxy-D-glucose + H2O (R06513, EC 4.2.1.46). Catalysed by dTDP-glucose 4,6-dehydratase: rffG (ARZXY2_1815).
3) dTDP-4-oxo-6-deoxy-D-glucose <=> dTDP-4-dehydro-beta-L-rhamnose (R06514, EC 5.1.3.13). Catalysed by dTDP-4-dehydrorhamnose 3,5-epimerase/reductase: rfbD (ARZXY2_1816).
4) dTDP-4-dehydro-beta-L-rhamnose <=> dTDP-L-rhamnose. dTDP-L-rhamnose + NADP+ <=> dTDP-4-dehydro-beta-L-rhamnose + NADPH + H+ (R02777, EC 1.1.1.133). Catalysed by dTDP-4-dehydrorhamnose 3,5-epimerase/reductase: rfbD.

Glycogen biosynthesis, glucose-1P => glycogen/starch (module M00854, complete in this genome):
1) D-Glucose 1-phosphate <=> UDP-glucose. Reaction R00289 (galF), as in step 3 of module M00549.
2) UDP-glucose <=> Amylose. UDP-glucose + Amylose <=> UDP + Amylose (R00292, EC 2.4.1.11). Catalysed by glycogen synthase: ARZXY2_2661.
3) From the substrate of step 1: D-Glucose 1-phosphate <=> ADP-glucose. ATP + D-Glucose 1-phosphate <=> Diphosphate + ADP-glucose (R00948, EC 2.7.7.27). Catalysed by glucose-1-phosphate adenylyltransferase: glgC (ARZXY2_1843).
4) ADP-glucose <=> Amylose. Reaction R02421. No gene is listed for this step.
5) Amylose <=> Starch (R02110, EC 2.4.1.18). Catalysed by 1,4-alpha-glucan branching enzyme: glgB (ARZXY2_3118).
